# Sulfur metabolism - Pseudomonas putida BIRD-1
KEGG pathway ppb00920
Organism: Pseudomonas putida BIRD-1 (Prokaryotes > Bacteria > other Gammaproteobacteria > Pseudomonas)
Genes are placed on KEGG's reference pathway by orthology. The organism may not use every step.
Class: Metabolism > Energy metabolism

Assimilatory sulfate reduction, sulfate => H2S (module M00176, complete in this genome):
Step 1: Sulfate <=> Adenylyl sulfate. ATP + Sulfate <=> Diphosphate + Adenylyl sulfate (R00529, EC 2.7.7.4). Catalysed by bifunctional enzyme CysN/CysC: cysNC (PPUBIRD1_4256); sulfate adenylyltransferase subunit 2: cysD (PPUBIRD1_4257).
Step 2: Adenylyl sulfate => 3'-Phosphoadenylyl sulfate. ATP + Adenylyl sulfate <=> ADP + 3'-Phosphoadenylyl sulfate (R00509, EC 2.7.1.25). Catalysed by bifunctional enzyme CysN/CysC: cysNC.
Step 3: 3'-Phosphoadenylyl sulfate => Sulfite. Thioredoxin + 3'-Phosphoadenylyl sulfate <=> Thioredoxin disulfide + Sulfite + Adenosine 3',5'-bisphosphate (R02021, EC 1.8.4.8). Catalysed by phosphoadenosine phosphosulfate reductase: cysH (PPUBIRD1_3358).
Step 4: Sulfite <=> Hydrogen sulfide. Hydrogen sulfide + 3 NADP+ + 3 H2O <=> Sulfite + 3 NADPH + 3 H+ (R00858, EC 1.8.1.2). Catalysed by sulfite reductase (NADPH) flavoprotein alpha-component: PPUBIRD1_0911, PPUBIRD1_3913; sulfite reductase (NADPH) hemoprotein beta-component: PPUBIRD1_3315.

Dimethylsulfoniopropionate (DMSP) degradation, demethylation pathway, DMSP => methanethiol (module M00990, partly present):
Step 1: S,S-Dimethyl-beta-propiothetin => 3-(Methylthio)propanoate. Reaction R10333. No gene is listed for this step.
Step 2: 3-(Methylthio)propanoate => 3-(Methylthio)propanoyl-CoA. ATP + 3-(Methylthio)propanoate + CoA <=> AMP + Diphosphate + 3-(Methylthio)propanoyl-CoA (R10820, EC 6.2.1.44). Catalysed by 3-(methylthio)propionyl---CoA ligase: alkK (PPUBIRD1_2436), PPUBIRD1_2241.
Step 3: 3-(Methylthio)propanoyl-CoA => 3-(Methylthio)acryloyl-CoA. 3-(Methylthio)propanoyl-CoA + Acceptor <=> 3-(Methylthio)acryloyl-CoA + Reduced acceptor (R11130, EC 1.3.99.41). Catalysed by 3-(methylsulfanyl)propanoyl-CoA dehydrogenase: PPUBIRD1_2240, PPUBIRD1_3602, PPUBIRD1_0407, PPUBIRD1_0405, PPUBIRD1_2662.
Step 4: 3-(Methylthio)acryloyl-CoA => Methanethiol + Acetaldehyde. Reaction R10936. No gene is listed for this step.

Further reactions:
* L-Serine => O-Acetyl-L-serine. L-Serine + Acetyl-CoA <=> O-Acetyl-L-serine + CoA (R00586, EC 2.3.1.30). Catalysed by serine O-acetyltransferase: PPUBIRD1_0252, PPUBIRD1_2596, PPUBIRD1_1159, cysE (PPUBIRD1_0891).
* Thiosulfate => Sulfate. Thiosulfate + 5 H2O + 8 Ferricytochrome c <=> 2 Sulfate + 8 Ferrocytochrome c + 10 H+ (R10151). Catalysed by sulfur-oxidizing protein SoxY: PPUBIRD1_2999.
* 3'-Phosphoadenylyl sulfate => Adenylyl sulfate. 3'-Phosphoadenylyl sulfate + H2O <=> Adenylyl sulfate + Orthophosphate (R00508, EC 3.1.3.7). Catalysed by 3'(2'), 5'-bisphosphate nucleotidase: PPUBIRD1_0288.
* O-Succinyl-L-homoserine + Hydrogen sulfide => Succinate + L-Homocysteine. O-Succinyl-L-homoserine + Hydrogen sulfide <=> L-Homocysteine + Succinate (R01288, EC 2.5.1.48, 2.5.1.-). Catalysed by cystathionine gamma-synthase: metB (PPUBIRD1_0702); O-succinylhomoserine sulfhydrylase: PPUBIRD1_3669.
* Hydrogen sulfide => Polysulfide. n Hydrogen sulfide + n Quinone <=> Polysulfide + n Hydroquinone (R10152, EC 1.8.5.4). Catalysed by sulfide:quinone oxidoreductase: PPUBIRD1_0082.
* Thiosulfate => Sulfite. Thiosulfate + Cyanide ion <=> Sulfite + Thiocyanate (R01931, EC 2.8.1.1). Catalysed by thiosulfate/3-mercaptopyruvate sulfurtransferase: rhdA (PPUBIRD1_4694), PPUBIRD1_4908; thiosulfate sulfurtransferase: glpE (PPUBIRD1_0436).
* L-Homoserine => O-Succinyl-L-homoserine. Succinyl-CoA + L-Homoserine <=> CoA + O-Succinyl-L-homoserine (R01777, EC 2.3.1.46). Catalysed by homoserine O-acetyltransferase/O-succinyltransferase: metX (PPUBIRD1_4886).
* Taurine => Sulfite. Taurine + 2-Oxoglutarate + Oxygen <=> Sulfite + Aminoacetaldehyde + Succinate + CO2 (R05320, EC 1.14.11.17). Catalysed by taurine dioxygenase: tauD (PPUBIRD1_0256).
* Alkanesulfonate => Sulfite. Alkanesulfonate + Reduced FMN + Oxygen <=> Aldehyde + FMN + Sulfite + H2O (R07210, EC 1.14.14.5). Catalysed by FMN reductase: ssuE (PPUBIRD1_0262); alkanesulfonate monooxygenase: ssuD (PPUBIRD1_0264).
* Methanesulfonic acid => Sulfite. Methanesulfonic acid + Reduced FMN + Oxygen <=> FMN + Sulfite + H2O + Formaldehyde (R10206, EC 1.14.14.34, 1.14.14.5). Catalysed by FMN reductase: ssuE; alkanesulfonate monooxygenase: ssuD.

Other genes on the map:
* PPUBIRD1_1552: Sulfate ABC transporter, periplasmic sulfate-binding protein [K02048]
* PPUBIRD1_4965: Sulfate ABC transporter, periplasmic sulfate-binding protein [K23163]
* cysT (PPUBIRD1_4963): CysT [K02046]
* cysW (PPUBIRD1_4962): CysW [K02047]
* cysA (PPUBIRD1_4961): CysA [K02045; EC 7.3.2.3]
* tauA (PPUBIRD1_0259): TauA [K15551]
* tauC (PPUBIRD1_0257): TauC [K15552]
* tauB (PPUBIRD1_0258): TauB [K10831; EC 7.6.2.7]
* ssuA (PPUBIRD1_0263): SsuA [K15553]
* PPUBIRD1_2266: Aliphatic sulfonate ABC transporter periplasmic ligand-binding protein [K15553]
* ssuC (PPUBIRD1_0265): SsuC [K15554]
* ssuB (PPUBIRD1_0266): SsuB [K15555; EC 7.6.2.14]
* PPUBIRD1_1328: Cysteine synthase

Modules complete in this genome:
* Cysteine biosynthesis, serine => cysteine (M00021)
* Assimilatory sulfate reduction, sulfate => H2S (M00176)
